# Fructose and mannose metabolism - Streptomyces sp. SM17
KEGG pathway stsm00051
Organism: Streptomyces sp. SM17 (Prokaryotes > Bacteria > Actinomycetota > Streptomyces)
Genes are placed on KEGG's reference pathway by orthology. The organism may not use every step.
Only part of this genome's gene assignments is listed here.
Class: Metabolism > Carbohydrate metabolism

Reactions:
- D-Fructose 1,6-bisphosphate => D-Fructose 6-phosphate. D-Fructose 1,6-bisphosphate + H2O <=> D-Fructose 6-phosphate + Orthophosphate (R00762, EC 3.1.3.11). Catalysed by fructose-1,6-bisphosphatase II: glpX (B9S66_09180).
